One subsystem of SN12C_Zielinski_2017_core (PhysiCelldFBA/dfba_sbml_models), a genome-scale metabolic model of Homo sapiens: 7 reactions and 16 genes.
The model file names no subsystems; reactions are grouped by the subsystem or pathway that their identifiers have in BiGG, VMH, KEGG or MetaCyc, so a group may be only a fragment of its pathway.

1. glucose transport (uniport)
   D-Glucose [extracellular space] ⇌ D-Glucose [cytosol]
   Genes: SLC2A7 or SLC2A8 or SLC2A9 or SLC2A9 or SLC2A10 or SLC2A11 or SLC2A12 or SLC2A2 or SLC2A1 or SLC2A3 or SLC2A4 or SLC2A6 or SLC2A14

2. ornithine transport via diffusion (extracellular to cytosol)
   Ornithine [extracellular space] ⇌ Ornithine [cytosol]
   Genes: SLC7A1 or SLC7A2 or SLC7A3

3. r0838
   Ammonium [cytosol] ⇌ Ammonium [mitochondrion]
   Genes: HIBCH

4. MAL Lte
   L-Malate [extracellular space] ⇌ L-Malate [cytosol]

5. 2AOBUTtm
   L-2-Amino-3-oxobutanoate [cytosol] ⇌ L-2-Amino-3-oxobutanoate [mitochondrion]

6. Kt
   potassium [cytosol] → potassium [extracellular space]

7. R1coa_hs_ter
   R group 1 Coenzyme A homo sapiens [cytosol] ⇌ R group 1 Coenzyme A homo sapiens [endoplasmic reticulum]

Genes: SLC2A7, SLC2A8, SLC2A9, SLC2A10, SLC2A11, SLC2A12, SLC2A2, SLC2A1, SLC2A3, SLC2A4, SLC2A6, SLC2A14, SLC7A1, SLC7A2, SLC7A3, HIBCH

Subsystem: Transport